Organism: Bos taurus
Category: Metabolite Pathway / Metabolic

Description:
A triglyceride (TG, triacylglycerol, TAG, or triacylglyceride) is an ester derived from glycerol and three fatty acids. Triglycerides are the main constituents of body fat in humans and other animals, as well as vegetable fat. They are also present in the blood to enable the bidirectional transference of adipose fat and blood glucose from the liver, and are a major component of human skin oils (Wikipedia). De novo biosynthesis of triglycerides is also known as the phosphatidic acid pathway, and it is mainly associated with the liver and adipose tissue. All membrane-localized enzymes are coloured dark green in the image. First, dihydroxyacetone phosphate (or glycerone phosphate) from glycolysis is used by the cytosolic enzyme glycerol-3-phosphate dehydrogenase [NAD(+)] to synthesize sn-glycerol 3-phosphate. Second, the mitochondrial outer membrane enzyme glycerol-3-phosphate acyltransferase esterifies an acyl-group to the sn-1 position of sn-glycerol 3-phosphate to form 1-acyl-sn-glycerol 3-phosphate (lysophosphatidic acid or LPA). The next three steps are localized to the endoplasmic reticulum membrane. The enzyme 1-acyl-sn-glycerol-3-phosphate acyltransferase converts LPA into phosphatidic acid (1,2-diacyl-sn-glycerol 3-phosphate) by esterifying an acyl-group to the sn-2 position of the glycerol backbone. Next, magnesium-dependent phosphatidate phosphatase catalyzes the conversion of phosphatidic acid into diacylglycerol. Last, the enzyme diacylglycerol O-acyltransferase synthesizes triacylglycerol from diacylglycerol and a fatty acyl-CoA.

Proteins:
Glycerol-3-phosphate dehydrogenase [NAD(+)], cytoplasmic (GPD1, Q5EA88); Dihydroxyacetone phosphate acyltransferase (GNPAT, A4IF87); Lipin 1 (LPIN1, E1BPE8); Diacylglycerol O-acyltransferase 1 (DGAT1, Q8MK44); 1-acyl-sn-glycerol-3-phosphate acyltransferase alpha (AGPAT1, Q95JH2)

Metabolites:
Coenzyme A; DG(18:1(11Z)/18:1(9Z)/0:0); Dihydroxyacetone phosphate; Docosanoyl-CoA; Glycerol 3-phosphate; Hydrogen Ion; LPA(18:1(11Z)/0:0); NAD; NADH; Oleoyl-CoA; PA(18:1(11Z)/18:1(9Z)); Phosphate; TG(18:1(11Z)/18:1(9Z)/22:0); Water; cis-Vaccenoyl-CoA

Reactions and transport:
1. NADH + Dihydroxyacetone phosphate + Hydrogen Ion => NAD + Glycerol 3-phosphate; enzyme: Glycerol-3-phosphate dehydrogenase [NAD(+)], cytoplasmic (GPD1)
2. Glycerol 3-phosphate + cis-Vaccenoyl-CoA => Coenzyme A + LPA(18:1(11Z)/0:0); enzyme: Dihydroxyacetone phosphate acyltransferase (GNPAT)
3. Transport: LPA(18:1(11Z)/0:0) [Mitochondrial Outer Membrane] => LPA(18:1(11Z)/0:0) [Endoplasmic Reticulum Membrane]
4. Oleoyl-CoA + LPA(18:1(11Z)/0:0) => Coenzyme A + PA(18:1(11Z)/18:1(9Z)); enzyme: 1-acyl-sn-glycerol-3-phosphate acyltransferase alpha (AGPAT1)
5. Water + PA(18:1(11Z)/18:1(9Z)) => DG(18:1(11Z)/18:1(9Z)/0:0) + Phosphate; enzyme: Lipin 1 (LPIN1)
6. DG(18:1(11Z)/18:1(9Z)/0:0) + Docosanoyl-CoA => Coenzyme A + TG(18:1(11Z)/18:1(9Z)/22:0); enzyme: Diacylglycerol O-acyltransferase 1 (DGAT1)

Linked pathways:
Glycolysis via Dihydroxyacetone phosphate

References:
PMID 8944226, PMID 16305752, PMID 11860120, PMID 19393038, PMID 11827942, PMID 12077321

Pathway: De Novo Triacylglycerol Biosynthesis TG(18:1(11Z)/18:1(9Z)/22:0) (SMP0074885, PW075901)